Pathway: Aminoacyl-tRNA biosynthesis - Lacticaseibacillus paracasei BD-II
KEGG pathway lcs00970
Organism: Lacticaseibacillus paracasei BD-II (Prokaryotes > Bacteria > Bacilli > Lacticaseibacillus)
Genes are placed on KEGG's reference pathway by orthology. The organism may not use every step.
Class: Genetic Information Processing > Translation

Reactions
  L-Tyrosine => L-Tyrosyl-tRNA(Tyr). ATP + L-Tyrosine + tRNA(Tyr) <=> AMP + Diphosphate + L-Tyrosyl-tRNA(Tyr) (R02918, EC 6.1.1.1). Catalysed by tyrosyl-tRNA synthetase: tyrS (LCBD_2170).
  L-Alanine => L-Alanyl-tRNA. ATP + L-Alanine + tRNA(Ala) <=> AMP + Diphosphate + L-Alanyl-tRNA (R03038, EC 6.1.1.7). Catalysed by alanyl-tRNA synthetase: alaS (LCBD_0859).
  L-Arginine => L-Arginyl-tRNA(Arg). ATP + L-Arginine + tRNA(Arg) <=> AMP + Diphosphate + L-Arginyl-tRNA(Arg) (R03646, EC 6.1.1.19). Catalysed by arginyl-tRNA synthetase: LCBD_1925.
  L-Asparagine => L-Asparaginyl-tRNA(Asn). ATP + L-Asparagine + tRNA(Asn) <=> AMP + Diphosphate + L-Asparaginyl-tRNA(Asn) (R03648, EC 6.1.1.22). Catalysed by asparaginyl-tRNA synthetase: asnS (LCBD_1689).
  L-Asparaginyl-tRNA(Asn) => L-Aspartyl-tRNA(Asn). L-Asparaginyl-tRNA(Asn) + L-Glutamate + Orthophosphate + ADP <=> L-Aspartyl-tRNA(Asn) + L-Glutamine + ATP + H2O (R04212, EC 6.3.5.6). Catalysed by aspartyl-tRNA(Asn)/glutamyl-tRNA(Gln) amidotransferase subunit A: gatA (LCBD_1197); aspartyl-tRNA(Asn)/glutamyl-tRNA(Gln) amidotransferase subunit B: LCBD_1198; aspartyl-tRNA(Asn)/glutamyl-tRNA(Gln) amidotransferase subunit C: LCBD_1196.
  L-Cysteine => L-Cysteinyl-tRNA(Cys). ATP + L-Cysteine + tRNA(Cys) <=> AMP + Diphosphate + L-Cysteinyl-tRNA(Cys) (R03650, EC 6.1.1.16). Catalysed by cysteinyl-tRNA synthetase: LCBD_2488.
  L-Glutamate => L-Glutamyl-tRNA(Gln). ATP + L-Glutamate + tRNA(Gln) <=> AMP + Diphosphate + L-Glutamyl-tRNA(Gln) (R03651, EC 6.1.1.24). Catalysed by nondiscriminating glutamyl-tRNA synthetase: gltX (LCBD_2493).
  Glutaminyl-tRNA => L-Glutamyl-tRNA(Gln). Glutaminyl-tRNA + L-Glutamate + Orthophosphate + ADP <=> L-Glutamyl-tRNA(Gln) + L-Glutamine + ATP + H2O (R03905, EC 6.3.5.7). Catalysed by aspartyl-tRNA(Asn)/glutamyl-tRNA(Gln) amidotransferase subunit A: gatA; aspartyl-tRNA(Asn)/glutamyl-tRNA(Gln) amidotransferase subunit B: LCBD_1198; aspartyl-tRNA(Asn)/glutamyl-tRNA(Gln) amidotransferase subunit C: LCBD_1196.
  Glycine => Glycyl-tRNA(Gly). ATP + Glycine + tRNA(Gly) <=> AMP + Diphosphate + Glycyl-tRNA(Gly) (R03654, EC 6.1.1.14). Catalysed by glycyl-tRNA synthetase alpha chain: glyQ (LCBD_1710); glycyl-tRNA synthetase beta chain: glyQS (LCBD_1709).
  L-Histidine => L-Histidyl-tRNA(His). ATP + L-Histidine + tRNA(His) <=> AMP + Diphosphate + L-Histidyl-tRNA(His) (R03655, EC 6.1.1.21). Catalysed by histidyl-tRNA synthetase: hisS (LCBD_1727).
  L-Isoleucine => L-Isoleucyl-tRNA(Ile). ATP + L-Isoleucine + tRNA(Ile) <=> AMP + Diphosphate + L-Isoleucyl-tRNA(Ile) (R03656, EC 6.1.1.5). Catalysed by isoleucyl-tRNA synthetase: ileS (LCBD_1487).
  L-Leucine => L-Leucyl-tRNA. ATP + L-Leucine + tRNA(Leu) <=> AMP + Diphosphate + L-Leucyl-tRNA (R03657, EC 6.1.1.4). Catalysed by leucyl-tRNA synthetase: LCBD_0930.
  L-Lysine => L-Lysyl-tRNA. ATP + L-Lysine + tRNA(Lys) <=> AMP + Diphosphate + L-Lysyl-tRNA (R03658, EC 6.1.1.6). Catalysed by lysyl-tRNA synthetase, class II: LCBD_2707.
  L-Methionine => L-Methionyl-tRNA. ATP + L-Methionine + tRNA(Met) <=> AMP + Diphosphate + L-Methionyl-tRNA (R03659, EC 6.1.1.10). Catalysed by methionyl-tRNA synthetase: LCBD_2781.
  L-Methionyl-tRNA + 10-Formyltetrahydrofolate <=> Tetrahydrofolate + N-Formylmethionyl-tRNA (R03940, EC 2.1.2.9). Catalysed by methionyl-tRNA formyltransferase: LCBD_1826.
  L-Phenylalanine => L-Phenylalanyl-tRNA(Phe). ATP + L-Phenylalanine + tRNA(Phe) <=> AMP + Diphosphate + L-Phenylalanyl-tRNA(Phe) (R03660, EC 6.1.1.20). Catalysed by phenylalanyl-tRNA synthetase alpha chain: pheS (LCBD_1868); phenylalanyl-tRNA synthetase beta chain: pheT (LCBD_1867).
  L-Proline => L-Prolyl-tRNA(Pro). ATP + L-Proline + tRNA(Pro) <=> AMP + Diphosphate + L-Prolyl-tRNA(Pro) (R03661, EC 6.1.1.15). Catalysed by prolyl-tRNA synthetase: LCBD_1778.
  L-Serine => L-Seryl-tRNA(Ser). ATP + L-Serine + tRNA(Ser) <=> AMP + Diphosphate + L-Seryl-tRNA(Ser) (R03662, EC 6.1.1.11). Catalysed by seryl-tRNA synthetase: LCBD_2028.
  L-Threonine => L-Threonyl-tRNA(Thr). ATP + L-Threonine + tRNA(Thr) <=> AMP + Diphosphate + L-Threonyl-tRNA(Thr) (R03663, EC 6.1.1.3). Catalysed by threonyl-tRNA synthetase: thrS (LCBD_1898).
  L-Tryptophan => L-Tryptophanyl-tRNA(Trp). ATP + L-Tryptophan + tRNA(Trp) <=> AMP + Diphosphate + L-Tryptophanyl-tRNA(Trp) (R03664, EC 6.1.1.2). Catalysed by tryptophanyl-tRNA synthetase: LCBD_2804.
  L-Valine => L-Valyl-tRNA(Val). ATP + L-Valine + tRNA(Val) <=> AMP + Diphosphate + L-Valyl-tRNA(Val) (R03665, EC 6.1.1.9). Catalysed by valyl-tRNA synthetase: LCBD_1458.
  L-Aspartate => L-Aspartyl-tRNA(Asp). tRNA(Asp) + L-Aspartate + ATP <=> L-Aspartyl-tRNA(Asp) + Diphosphate + AMP (R05577, EC 6.1.1.12). Catalysed by aspartyl-tRNA synthetase: LCBD_1726.
  L-Glutamate => L-Glutamyl-tRNA(Glu). tRNA(Glu) + L-Glutamate + ATP <=> L-Glutamyl-tRNA(Glu) + Diphosphate + AMP (R05578, EC 6.1.1.24). Catalysed by nondiscriminating glutamyl-tRNA synthetase: gltX.
  L-Serine => L-Seryl-tRNA(Sec). ATP + L-Serine + tRNA(Sec) <=> AMP + Diphosphate + L-Seryl-tRNA(Sec) (R08218, EC 6.1.1.11). Catalysed by seryl-tRNA synthetase: LCBD_2028.
  L-Seryl-tRNA(Sec) => L-Selenocysteinyl-tRNA(Sec). L-Seryl-tRNA(Sec) + Selenophosphoric acid <=> L-Selenocysteinyl-tRNA(Sec) + Orthophosphate (R08219, EC 2.9.1.1). Catalysed by L-seryl-tRNA(Ser) seleniumtransferase: selA (LCBD_2920).

Other genes on the map
  LCBD_t02: tRNA-Ala [K14218]
  LCBD_t03: tRNA-Ala [K14218]
  LCBD_t55: tRNA-Ala [K14218]
  LCBD_t44: tRNA-Ala [K14218]
  LCBD_t31: tRNA-Arg [K14219]
  LCBD_t01: tRNA-Arg [K14219]
  LCBD_t08: tRNA-Arg [K14219]
  LCBD_t49: tRNA-Arg [K14219]
  LCBD_t32: tRNA-Arg [K14219]
  LCBD_t37: tRNA-Arg [K14219]
  LCBD_t28: tRNA-Asn [K14220]
  LCBD_t43: tRNA-Asn [K14220]
  LCBD_t46: tRNA-Asn [K14220]
  LCBD_t13: tRNA-Asp [K14221]
  LCBD_t20: tRNA-Asp [K14221]
  LCBD_t26: tRNA-Cys [K14222]
  LCBD_t25: tRNA-Gln [K14223]
  LCBD_t35: tRNA-Gln [K14223]
  LCBD_t18: tRNA-Glu [K14224]
  LCBD_t42: tRNA-Glu [K14224]
  LCBD_t34: tRNA-Glu [K14224]
  LCBD_t07: tRNA-Gly [K14225]
  LCBD_t51: tRNA-Gly [K14225]
  LCBD_t48: tRNA-Gly [K14225]
  LCBD_t15: tRNA-Gly [K14225]
  LCBD_t38: tRNA-Gly [K14225]
  LCBD_t24: tRNA-His [K14226]
  LCBD_t33: tRNA-Ile [K14227]
  LCBD_t16: tRNA-Ile [K14227]
  LCBD_t45: tRNA-Ile [K14227]
  LCBD_t56: tRNA-Ile [K14227]
  LCBD_t30: tRNA-Leu [K14228]
  LCBD_t50: tRNA-Leu [K14228]
  LCBD_t27: tRNA-Leu [K14228]
  LCBD_t39: tRNA-Leu [K14228]
  LCBD_t52: tRNA-Leu [K14228]
  LCBD_t05: tRNA-Lys [K14229]
  LCBD_t53: tRNA-Lys [K14229]
  LCBD_t58: tRNA-Lys [K14229]
  LCBD_t11: tRNA-Met [K14230]
  LCBD_t10: tRNA-Met [K14230]
  LCBD_t12: tRNA-Met [K14230]
  LCBD_t19: tRNA-Met [K14230]
  LCBD_t14: tRNA-Phe [K14231]
  LCBD_t21: tRNA-Phe [K14231]
  LCBD_t47: tRNA-Pro [K14232]
  LCBD_t09: tRNA-Pro [K14232]
  LCBD_t17: tRNA-Ser [K14233]
  LCBD_t59: tRNA-Ser [K14233]
  LCBD_t36: tRNA-Ser [K14233]
  LCBD_t57: tRNA-Thr [K14234]
  LCBD_t41: tRNA-Thr [K14234]
  LCBD_t06: tRNA-Thr [K14234]
  LCBD_t23: tRNA-Trp [K14235]
  LCBD_t22: tRNA-Tyr [K14236]
  LCBD_t40: tRNA-Tyr [K14236]
  LCBD_t04: tRNA-Val [K14237]
  LCBD_t54: tRNA-Val [K14237]
  LCBD_t29: tRNA-Val [K14237]
